One subsystem of ecModel_batch (SysBioChalmers/EnzymeConstrained_humanModels), a genome-scale metabolic model of Homo sapiens: 242 reactions and 5 genes.

reaction | equation | compartment | EC | gene rule | PMID
(arm) | H2O + propanoyl-CoA => pmet_HMR_0154 | cytosol | - | ACOT7 or ACOT2 or ACOT9 or ACOT1 | -
(No1) | 8.4175e-07 prot_O00154 [extracellular] + pmet_HMR_0154 [cytosol] => CoA [cytosol] + H+ [cytosol] + propanoate [cytosol] | several | - | ACOT7 | -
(No2) | 8.4175e-07 prot_P49753 [extracellular] + pmet_HMR_0154 [cytosol] => CoA [cytosol] + H+ [cytosol] + propanoate [cytosol] | several | - | ACOT2 | -
(No3) | pmet_HMR_0154 [cytosol] + 1.5964e-07 prot_Q9Y305 [extracellular] => CoA [cytosol] + H+ [cytosol] + propanoate [cytosol] | several | - | ACOT9 | -
(No4) | 8.4175e-07 prot_Q86TX2 [extracellular] + pmet_HMR_0154 [cytosol] => CoA [cytosol] + H+ [cytosol] + propanoate [cytosol] | several | - | ACOT1 | -
(arm) | H2O + lauroyl-CoA => pmet_HMR_0189 | cytosol | - | ACOT7 or ACOT2 or ACOT1 | -
(No1) | 2.7421e-05 prot_O00154 [extracellular] + pmet_HMR_0189 [cytosol] => CoA [cytosol] + H+ [cytosol] + lauric acid [cytosol] | several | - | ACOT7 | -
(No2) | 2.7421e-05 prot_P49753 [extracellular] + pmet_HMR_0189 [cytosol] => CoA [cytosol] + H+ [cytosol] + lauric acid [cytosol] | several | - | ACOT2 | -
(No3) | 2.7421e-05 prot_Q86TX2 [extracellular] + pmet_HMR_0189 [cytosol] => CoA [cytosol] + H+ [cytosol] + lauric acid [cytosol] | several | - | ACOT1 | -
(arm) | H2O + tridecanoyl-CoA => pmet_HMR_0193 | cytosol | - | ACOT7 or ACOT2 or ACOT1 | -
(No1) | 8.4175e-07 prot_O00154 [extracellular] + pmet_HMR_0193 [cytosol] => CoA [cytosol] + H+ [cytosol] + tridecylic acid [cytosol] | several | - | ACOT7 | -
(No2) | 8.4175e-07 prot_P49753 [extracellular] + pmet_HMR_0193 [cytosol] => CoA [cytosol] + H+ [cytosol] + tridecylic acid [cytosol] | several | - | ACOT2 | -
(No3) | 8.4175e-07 prot_Q86TX2 [extracellular] + pmet_HMR_0193 [cytosol] => CoA [cytosol] + H+ [cytosol] + tridecylic acid [cytosol] | several | - | ACOT1 | -
(arm) | H2O + myristoyl-CoA => pmet_HMR_0197 | cytosol | - | ACOT7 or ACOT2 or ACOT1 | -
(No1) | 8.4175e-07 prot_O00154 [extracellular] + pmet_HMR_0197 [cytosol] => CoA [cytosol] + H+ [cytosol] + myristic acid [cytosol] | several | - | ACOT7 | -
(No2) | 8.4175e-07 prot_P49753 [extracellular] + pmet_HMR_0197 [cytosol] => CoA [cytosol] + H+ [cytosol] + myristic acid [cytosol] | several | - | ACOT2 | -
(No3) | 8.4175e-07 prot_Q86TX2 [extracellular] + pmet_HMR_0197 [cytosol] => CoA [cytosol] + H+ [cytosol] + myristic acid [cytosol] | several | - | ACOT1 | -
(arm) | (9E)-tetradecenoyl-CoA + H2O => pmet_HMR_0201 | cytosol | - | ACOT7 or ACOT2 or ACOT1 | -
(No1) | 8.4175e-07 prot_O00154 [extracellular] + pmet_HMR_0201 [cytosol] => (9E)-tetradecenoic acid [cytosol] + CoA [cytosol] + H+ [cytosol] | several | - | ACOT7 | -
(No2) | 8.4175e-07 prot_P49753 [extracellular] + pmet_HMR_0201 [cytosol] => (9E)-tetradecenoic acid [cytosol] + CoA [cytosol] + H+ [cytosol] | several | - | ACOT2 | -
(No3) | 8.4175e-07 prot_Q86TX2 [extracellular] + pmet_HMR_0201 [cytosol] => (9E)-tetradecenoic acid [cytosol] + CoA [cytosol] + H+ [cytosol] | several | - | ACOT1 | -
(arm) | (7Z)-tetradecenoyl-CoA + H2O => pmet_HMR_0206 | cytosol | - | ACOT7 or ACOT2 or ACOT1 | -
(No1) | 8.4175e-07 prot_O00154 [extracellular] + pmet_HMR_0206 [cytosol] => (7Z)-tetradecenoic acid [cytosol] + CoA [cytosol] + H+ [cytosol] | several | - | ACOT7 | -
(No2) | 8.4175e-07 prot_P49753 [extracellular] + pmet_HMR_0206 [cytosol] => (7Z)-tetradecenoic acid [cytosol] + CoA [cytosol] + H+ [cytosol] | several | - | ACOT2 | -
(No3) | 8.4175e-07 prot_Q86TX2 [extracellular] + pmet_HMR_0206 [cytosol] => (7Z)-tetradecenoic acid [cytosol] + CoA [cytosol] + H+ [cytosol] | several | - | ACOT1 | -
(arm) | 5-tetradecenoyl-CoA + H2O => pmet_HMR_0210 | cytosol | - | ACOT7 or ACOT2 or ACOT1 | -
(No1) | 8.4175e-07 prot_O00154 [extracellular] + pmet_HMR_0210 [cytosol] => CoA [cytosol] + H+ [cytosol] + physeteric acid [cytosol] | several | - | ACOT7 | -
(No2) | 8.4175e-07 prot_P49753 [extracellular] + pmet_HMR_0210 [cytosol] => CoA [cytosol] + H+ [cytosol] + physeteric acid [cytosol] | several | - | ACOT2 | -
(No3) | 8.4175e-07 prot_Q86TX2 [extracellular] + pmet_HMR_0210 [cytosol] => CoA [cytosol] + H+ [cytosol] + physeteric acid [cytosol] | several | - | ACOT1 | -
(arm) | H2O + pentadecanoyl-CoA => pmet_HMR_0214 | cytosol | - | ACOT7 or ACOT2 or ACOT1 | -
(No1) | 8.4175e-07 prot_O00154 [extracellular] + pmet_HMR_0214 [cytosol] => CoA [cytosol] + H+ [cytosol] + pentadecylic acid [cytosol] | several | - | ACOT7 | -
(No2) | 8.4175e-07 prot_P49753 [extracellular] + pmet_HMR_0214 [cytosol] => CoA [cytosol] + H+ [cytosol] + pentadecylic acid [cytosol] | several | - | ACOT2 | -
(No3) | 8.4175e-07 prot_Q86TX2 [extracellular] + pmet_HMR_0214 [cytosol] => CoA [cytosol] + H+ [cytosol] + pentadecylic acid [cytosol] | several | - | ACOT1 | -
(arm) | H2O + palmitoyl-CoA => pmet_HMR_0223 | cytosol | - | ACOT7 or ACOT2 or ACOT1 | -
(No1) | 0.0075075 prot_O00154 [extracellular] + pmet_HMR_0223 [cytosol] => CoA [cytosol] + H+ [cytosol] + palmitate [cytosol] | several | - | ACOT7 | -
(No2) | 0.0075075 prot_P49753 [extracellular] + pmet_HMR_0223 [cytosol] => CoA [cytosol] + H+ [cytosol] + palmitate [cytosol] | several | - | ACOT2 | -
(No3) | 0.0075075 prot_Q86TX2 [extracellular] + pmet_HMR_0223 [cytosol] => CoA [cytosol] + H+ [cytosol] + palmitate [cytosol] | several | - | ACOT1 | -
(arm) | H2O + palmitoleoyl-CoA => pmet_HMR_0230 | cytosol | - | ACOT7 or ACOT2 or ACOT1 | -
(No1) | 8.4175e-07 prot_O00154 [extracellular] + pmet_HMR_0230 [cytosol] => CoA [cytosol] + H+ [cytosol] + palmitolate [cytosol] | several | - | ACOT7 | -
(No2) | 8.4175e-07 prot_P49753 [extracellular] + pmet_HMR_0230 [cytosol] => CoA [cytosol] + H+ [cytosol] + palmitolate [cytosol] | several | - | ACOT2 | -
(No3) | 8.4175e-07 prot_Q86TX2 [extracellular] + pmet_HMR_0230 [cytosol] => CoA [cytosol] + H+ [cytosol] + palmitolate [cytosol] | several | - | ACOT1 | -
(arm) | 7-hexadecenoyl-CoA + H2O => pmet_HMR_0234 | cytosol | - | ACOT7 or ACOT2 or ACOT1 | -
(No1) | 8.4175e-07 prot_O00154 [extracellular] + pmet_HMR_0234 [cytosol] => 7-palmitoleic acid [cytosol] + CoA [cytosol] + H+ [cytosol] | several | - | ACOT7 | -
(No2) | 8.4175e-07 prot_P49753 [extracellular] + pmet_HMR_0234 [cytosol] => 7-palmitoleic acid [cytosol] + CoA [cytosol] + H+ [cytosol] | several | - | ACOT2 | -
(No3) | 8.4175e-07 prot_Q86TX2 [extracellular] + pmet_HMR_0234 [cytosol] => 7-palmitoleic acid [cytosol] + CoA [cytosol] + H+ [cytosol] | several | - | ACOT1 | -
(arm) | H2O + heptadecanoyl-CoA => pmet_HMR_0238 | cytosol | - | ACOT7 or ACOT2 or ACOT1 | -
(No1) | 8.4175e-07 prot_O00154 [extracellular] + pmet_HMR_0238 [cytosol] => CoA [cytosol] + H+ [cytosol] + margaric acid [cytosol] | several | - | ACOT7 | -
(No2) | 8.4175e-07 prot_P49753 [extracellular] + pmet_HMR_0238 [cytosol] => CoA [cytosol] + H+ [cytosol] + margaric acid [cytosol] | several | - | ACOT2 | -
(No3) | 8.4175e-07 prot_Q86TX2 [extracellular] + pmet_HMR_0238 [cytosol] => CoA [cytosol] + H+ [cytosol] + margaric acid [cytosol] | several | - | ACOT1 | -
(arm) | (10Z)-heptadecenoyl-CoA + H2O => pmet_HMR_0242 | cytosol | - | ACOT7 or ACOT2 or ACOT1 | -
(No1) | 8.4175e-07 prot_O00154 [extracellular] + pmet_HMR_0242 [cytosol] => (10Z)-heptadecenoic acid [cytosol] + CoA [cytosol] + H+ [cytosol] | several | - | ACOT7 | -
(No2) | 8.4175e-07 prot_P49753 [extracellular] + pmet_HMR_0242 [cytosol] => (10Z)-heptadecenoic acid [cytosol] + CoA [cytosol] + H+ [cytosol] | several | - | ACOT2 | -
(No3) | 8.4175e-07 prot_Q86TX2 [extracellular] + pmet_HMR_0242 [cytosol] => (10Z)-heptadecenoic acid [cytosol] + CoA [cytosol] + H+ [cytosol] | several | - | ACOT1 | -
(arm) | 9-heptadecenoyl-CoA + H2O => pmet_HMR_0246 | cytosol | - | ACOT7 or ACOT2 or ACOT1 | -
(No1) | 8.4175e-07 prot_O00154 [extracellular] + pmet_HMR_0246 [cytosol] => 9-heptadecylenic acid [cytosol] + CoA [cytosol] + H+ [cytosol] | several | - | ACOT7 | -
(No2) | 8.4175e-07 prot_P49753 [extracellular] + pmet_HMR_0246 [cytosol] => 9-heptadecylenic acid [cytosol] + CoA [cytosol] + H+ [cytosol] | several | - | ACOT2 | -
(No3) | 8.4175e-07 prot_Q86TX2 [extracellular] + pmet_HMR_0246 [cytosol] => 9-heptadecylenic acid [cytosol] + CoA [cytosol] + H+ [cytosol] | several | - | ACOT1 | -
(arm) | H2O + stearoyl-CoA => pmet_HMR_0250 | cytosol | - | ACOT7 or ACOT2 or ACOT1 | -
(No1) | 0.01462 prot_O00154 [extracellular] + pmet_HMR_0250 [cytosol] => CoA [cytosol] + H+ [cytosol] + stearate [cytosol] | several | - | ACOT7 | -
(No2) | 0.01462 prot_P49753 [extracellular] + pmet_HMR_0250 [cytosol] => CoA [cytosol] + H+ [cytosol] + stearate [cytosol] | several | - | ACOT2 | -
(No3) | 0.01462 prot_Q86TX2 [extracellular] + pmet_HMR_0250 [cytosol] => CoA [cytosol] + H+ [cytosol] + stearate [cytosol] | several | - | ACOT1 | -
(arm) | (13Z)-octadecenoyl-CoA + H2O => pmet_HMR_0256 | cytosol | - | ACOT7 or ACOT2 or ACOT1 | -
(No1) | 8.4175e-07 prot_O00154 [extracellular] + pmet_HMR_0256 [cytosol] => (13Z)-octadecenoic acid [cytosol] + CoA [cytosol] + H+ [cytosol] | several | - | ACOT7 | -
(No2) | 8.4175e-07 prot_P49753 [extracellular] + pmet_HMR_0256 [cytosol] => (13Z)-octadecenoic acid [cytosol] + CoA [cytosol] + H+ [cytosol] | several | - | ACOT2 | -
(No3) | 8.4175e-07 prot_Q86TX2 [extracellular] + pmet_HMR_0256 [cytosol] => (13Z)-octadecenoic acid [cytosol] + CoA [cytosol] + H+ [cytosol] | several | - | ACOT1 | -
(arm) | cis-vaccenoyl-CoA + H2O => pmet_HMR_0260 | cytosol | - | ACOT7 or ACOT2 or ACOT1 | -
(No1) | 8.4175e-07 prot_O00154 [extracellular] + pmet_HMR_0260 [cytosol] => cis-vaccenic acid [cytosol] + CoA [cytosol] + H+ [cytosol] | several | - | ACOT7 | -
(No2) | 8.4175e-07 prot_P49753 [extracellular] + pmet_HMR_0260 [cytosol] => cis-vaccenic acid [cytosol] + CoA [cytosol] + H+ [cytosol] | several | - | ACOT2 | -
(No3) | 8.4175e-07 prot_Q86TX2 [extracellular] + pmet_HMR_0260 [cytosol] => cis-vaccenic acid [cytosol] + CoA [cytosol] + H+ [cytosol] | several | - | ACOT1 | -
(arm) | H2O + oleoyl-CoA => pmet_HMR_0264 | cytosol | - | ACOT7 or ACOT2 or ACOT1 | -
(No1) | 8.4175e-07 prot_O00154 [extracellular] + pmet_HMR_0264 [cytosol] => CoA [cytosol] + H+ [cytosol] + oleate [cytosol] | several | - | ACOT7 | -
(No2) | 8.4175e-07 prot_P49753 [extracellular] + pmet_HMR_0264 [cytosol] => CoA [cytosol] + H+ [cytosol] + oleate [cytosol] | several | - | ACOT2 | -
(No3) | 8.4175e-07 prot_Q86TX2 [extracellular] + pmet_HMR_0264 [cytosol] => CoA [cytosol] + H+ [cytosol] + oleate [cytosol] | several | - | ACOT1 | -
(arm) | (9E)-octadecenoyl-CoA + H2O => pmet_HMR_0268 | cytosol | - | ACOT7 or ACOT2 or ACOT1 | -
(No1) | 8.4175e-07 prot_O00154 [extracellular] + pmet_HMR_0268 [cytosol] => CoA [cytosol] + elaidate [cytosol] + H+ [cytosol] | several | - | ACOT7 | -
(No2) | 8.4175e-07 prot_P49753 [extracellular] + pmet_HMR_0268 [cytosol] => CoA [cytosol] + elaidate [cytosol] + H+ [cytosol] | several | - | ACOT2 | -
(No3) | 8.4175e-07 prot_Q86TX2 [extracellular] + pmet_HMR_0268 [cytosol] => CoA [cytosol] + elaidate [cytosol] + H+ [cytosol] | several | - | ACOT1 | -
(arm) | (7Z)-octadecenoyl-CoA + H2O => pmet_HMR_0272 | cytosol | - | ACOT7 or ACOT2 or ACOT1 | -
(No1) | 8.4175e-07 prot_O00154 [extracellular] + pmet_HMR_0272 [cytosol] => (7Z)-octadecenoic acid [cytosol] + CoA [cytosol] + H+ [cytosol] | several | - | ACOT7 | -
(No2) | 8.4175e-07 prot_P49753 [extracellular] + pmet_HMR_0272 [cytosol] => (7Z)-octadecenoic acid [cytosol] + CoA [cytosol] + H+ [cytosol] | several | - | ACOT2 | -
(No3) | 8.4175e-07 prot_Q86TX2 [extracellular] + pmet_HMR_0272 [cytosol] => (7Z)-octadecenoic acid [cytosol] + CoA [cytosol] + H+ [cytosol] | several | - | ACOT1 | -
(arm) | (6Z,9Z)-octadecadienoyl-CoA + H2O => pmet_HMR_0276 | cytosol | - | ACOT7 or ACOT2 or ACOT1 | -
(No1) | 8.4175e-07 prot_O00154 [extracellular] + pmet_HMR_0276 [cytosol] => (6Z,9Z)-octadecadienoic acid [cytosol] + CoA [cytosol] + H+ [cytosol] | several | - | ACOT7 | -
(No2) | 8.4175e-07 prot_P49753 [extracellular] + pmet_HMR_0276 [cytosol] => (6Z,9Z)-octadecadienoic acid [cytosol] + CoA [cytosol] + H+ [cytosol] | several | - | ACOT2 | -
(No3) | 8.4175e-07 prot_Q86TX2 [extracellular] + pmet_HMR_0276 [cytosol] => (6Z,9Z)-octadecadienoic acid [cytosol] + CoA [cytosol] + H+ [cytosol] | several | - | ACOT1 | -
(arm) | H2O + nonadecanoyl-CoA => pmet_HMR_0280 | cytosol | - | ACOT7 or ACOT2 or ACOT1 | -
(No1) | 8.4175e-07 prot_O00154 [extracellular] + pmet_HMR_0280 [cytosol] => CoA [cytosol] + H+ [cytosol] + nonadecylic acid [cytosol] | several | - | ACOT7 | -
(No2) | 8.4175e-07 prot_P49753 [extracellular] + pmet_HMR_0280 [cytosol] => CoA [cytosol] + H+ [cytosol] + nonadecylic acid [cytosol] | several | - | ACOT2 | -
(No3) | 8.4175e-07 prot_Q86TX2 [extracellular] + pmet_HMR_0280 [cytosol] => CoA [cytosol] + H+ [cytosol] + nonadecylic acid [cytosol] | several | - | ACOT1 | -
(arm) | eicosanoyl-CoA + H2O => pmet_HMR_0284 | cytosol | - | ACOT7 or ACOT2 or ACOT1 | -
(No1) | 8.4175e-07 prot_O00154 [extracellular] + pmet_HMR_0284 [cytosol] => CoA [cytosol] + eicosanoate [cytosol] + H+ [cytosol] | several | - | ACOT7 | -
(No2) | 8.4175e-07 prot_P49753 [extracellular] + pmet_HMR_0284 [cytosol] => CoA [cytosol] + eicosanoate [cytosol] + H+ [cytosol] | several | - | ACOT2 | -
(No3) | 8.4175e-07 prot_Q86TX2 [extracellular] + pmet_HMR_0284 [cytosol] => CoA [cytosol] + eicosanoate [cytosol] + H+ [cytosol] | several | - | ACOT1 | -
(arm) | (13Z)-eicosenoyl-CoA + H2O => pmet_HMR_0290 | cytosol | - | ACOT7 or ACOT2 or ACOT1 | -
(No1) | 8.4175e-07 prot_O00154 [extracellular] + pmet_HMR_0290 [cytosol] => (13Z)-eicosenoic acid [cytosol] + CoA [cytosol] + H+ [cytosol] | several | - | ACOT7 | -
(No2) | 8.4175e-07 prot_P49753 [extracellular] + pmet_HMR_0290 [cytosol] => (13Z)-eicosenoic acid [cytosol] + CoA [cytosol] + H+ [cytosol] | several | - | ACOT2 | -
(No3) | 8.4175e-07 prot_Q86TX2 [extracellular] + pmet_HMR_0290 [cytosol] => (13Z)-eicosenoic acid [cytosol] + CoA [cytosol] + H+ [cytosol] | several | - | ACOT1 | -
(arm) | (11Z)-eicosenoyl-CoA + H2O => pmet_HMR_0294 | cytosol | - | ACOT7 or ACOT2 or ACOT1 | -
(No1) | 8.4175e-07 prot_O00154 [extracellular] + pmet_HMR_0294 [cytosol] => cis-gondoic acid [cytosol] + CoA [cytosol] + H+ [cytosol] | several | - | ACOT7 | -
(No2) | 8.4175e-07 prot_P49753 [extracellular] + pmet_HMR_0294 [cytosol] => cis-gondoic acid [cytosol] + CoA [cytosol] + H+ [cytosol] | several | - | ACOT2 | -
(No3) | 8.4175e-07 prot_Q86TX2 [extracellular] + pmet_HMR_0294 [cytosol] => cis-gondoic acid [cytosol] + CoA [cytosol] + H+ [cytosol] | several | - | ACOT1 | -
(arm) | 9-eicosenoyl-CoA + H2O => pmet_HMR_0298 | cytosol | - | ACOT7 or ACOT2 or ACOT1 | -
(No1) | 8.4175e-07 prot_O00154 [extracellular] + pmet_HMR_0298 [cytosol] => 9-eicosenoic acid [cytosol] + CoA [cytosol] + H+ [cytosol] | several | - | ACOT7 | -
(No2) | 8.4175e-07 prot_P49753 [extracellular] + pmet_HMR_0298 [cytosol] => 9-eicosenoic acid [cytosol] + CoA [cytosol] + H+ [cytosol] | several | - | ACOT2 | -
(No3) | 8.4175e-07 prot_Q86TX2 [extracellular] + pmet_HMR_0298 [cytosol] => 9-eicosenoic acid [cytosol] + CoA [cytosol] + H+ [cytosol] | several | - | ACOT1 | -
(arm) | (8Z,11Z)-eicosadienoyl-CoA + H2O => pmet_HMR_0302 | cytosol | - | ACOT7 or ACOT2 or ACOT1 | -
(No1) | 8.4175e-07 prot_O00154 [extracellular] + pmet_HMR_0302 [cytosol] => 8,11-eicosadienoic acid [cytosol] + CoA [cytosol] + H+ [cytosol] | several | - | ACOT7 | -
(No2) | 8.4175e-07 prot_P49753 [extracellular] + pmet_HMR_0302 [cytosol] => 8,11-eicosadienoic acid [cytosol] + CoA [cytosol] + H+ [cytosol] | several | - | ACOT2 | -
(No3) | 8.4175e-07 prot_Q86TX2 [extracellular] + pmet_HMR_0302 [cytosol] => 8,11-eicosadienoic acid [cytosol] + CoA [cytosol] + H+ [cytosol] | several | - | ACOT1 | -
(arm) | (5Z,8Z,11Z)-eicosatrienoyl-CoA + H2O => pmet_HMR_0306 | cytosol | - | ACOT7 or ACOT2 or ACOT1 | -
(No1) | 8.4175e-07 prot_O00154 [extracellular] + pmet_HMR_0306 [cytosol] => CoA [cytosol] + H+ [cytosol] + mead acid [cytosol] | several | - | ACOT7 | -
(No2) | 8.4175e-07 prot_P49753 [extracellular] + pmet_HMR_0306 [cytosol] => CoA [cytosol] + H+ [cytosol] + mead acid [cytosol] | several | - | ACOT2 | -
(No3) | 8.4175e-07 prot_Q86TX2 [extracellular] + pmet_HMR_0306 [cytosol] => CoA [cytosol] + H+ [cytosol] + mead acid [cytosol] | several | - | ACOT1 | -
(arm) | H2O + heneicosanoyl-CoA => pmet_HMR_0310 | cytosol | - | ACOT7 or ACOT2 or ACOT1 | -
(No1) | 8.4175e-07 prot_O00154 [extracellular] + pmet_HMR_0310 [cytosol] => CoA [cytosol] + H+ [cytosol] + henicosanoic acid [cytosol] | several | - | ACOT7 | -
(No2) | 8.4175e-07 prot_P49753 [extracellular] + pmet_HMR_0310 [cytosol] => CoA [cytosol] + H+ [cytosol] + henicosanoic acid [cytosol] | several | - | ACOT2 | -
(No3) | 8.4175e-07 prot_Q86TX2 [extracellular] + pmet_HMR_0310 [cytosol] => CoA [cytosol] + H+ [cytosol] + henicosanoic acid [cytosol] | several | - | ACOT1 | -
(arm) | docosanoyl-CoA + H2O => pmet_HMR_0314 | cytosol | - | ACOT7 or ACOT2 or ACOT1 | -
(No1) | 8.4175e-07 prot_O00154 [extracellular] + pmet_HMR_0314 [cytosol] => behenic acid [cytosol] + CoA [cytosol] + H+ [cytosol] | several | - | ACOT7 | -
(No2) | 8.4175e-07 prot_P49753 [extracellular] + pmet_HMR_0314 [cytosol] => behenic acid [cytosol] + CoA [cytosol] + H+ [cytosol] | several | - | ACOT2 | -
(No3) | 8.4175e-07 prot_Q86TX2 [extracellular] + pmet_HMR_0314 [cytosol] => behenic acid [cytosol] + CoA [cytosol] + H+ [cytosol] | several | - | ACOT1 | -
(arm) | (13Z)-docosenoyl-CoA + H2O => pmet_HMR_0320 | cytosol | - | ACOT7 or ACOT2 or ACOT1 | -
(No1) | 8.4175e-07 prot_O00154 [extracellular] + pmet_HMR_0320 [cytosol] => cis-erucic acid [cytosol] + CoA [cytosol] + H+ [cytosol] | several | - | ACOT7 | -
(No2) | 8.4175e-07 prot_P49753 [extracellular] + pmet_HMR_0320 [cytosol] => cis-erucic acid [cytosol] + CoA [cytosol] + H+ [cytosol] | several | - | ACOT2 | -
(No3) | 8.4175e-07 prot_Q86TX2 [extracellular] + pmet_HMR_0320 [cytosol] => cis-erucic acid [cytosol] + CoA [cytosol] + H+ [cytosol] | several | - | ACOT1 | -
(arm) | (11Z)-docosenoyl-CoA + H2O => pmet_HMR_0324 | cytosol | - | ACOT7 or ACOT2 or ACOT1 | -
(No1) | 8.4175e-07 prot_O00154 [extracellular] + pmet_HMR_0324 [cytosol] => cis-cetoleic acid [cytosol] + CoA [cytosol] + H+ [cytosol] | several | - | ACOT7 | -
(No2) | 8.4175e-07 prot_P49753 [extracellular] + pmet_HMR_0324 [cytosol] => cis-cetoleic acid [cytosol] + CoA [cytosol] + H+ [cytosol] | several | - | ACOT2 | -
(No3) | 8.4175e-07 prot_Q86TX2 [extracellular] + pmet_HMR_0324 [cytosol] => cis-cetoleic acid [cytosol] + CoA [cytosol] + H+ [cytosol] | several | - | ACOT1 | -
(arm) | H2O + tricosanoyl-CoA => pmet_HMR_0328 | cytosol | - | ACOT7 or ACOT2 or ACOT1 | -
(No1) | 8.4175e-07 prot_O00154 [extracellular] + pmet_HMR_0328 [cytosol] => CoA [cytosol] + H+ [cytosol] + tricosanoic acid [cytosol] | several | - | ACOT7 | -
(No2) | 8.4175e-07 prot_P49753 [extracellular] + pmet_HMR_0328 [cytosol] => CoA [cytosol] + H+ [cytosol] + tricosanoic acid [cytosol] | several | - | ACOT2 | -
(No3) | 8.4175e-07 prot_Q86TX2 [extracellular] + pmet_HMR_0328 [cytosol] => CoA [cytosol] + H+ [cytosol] + tricosanoic acid [cytosol] | several | - | ACOT1 | -
(arm) | H2O + tetracosanoyl-CoA => pmet_HMR_0332 | cytosol | - | ACOT7 or ACOT2 or ACOT1 | -
(No1) | 8.4175e-07 prot_O00154 [extracellular] + pmet_HMR_0332 [cytosol] => CoA [cytosol] + H+ [cytosol] + lignocerate [cytosol] | several | - | ACOT7 | -
(No2) | 8.4175e-07 prot_P49753 [extracellular] + pmet_HMR_0332 [cytosol] => CoA [cytosol] + H+ [cytosol] + lignocerate [cytosol] | several | - | ACOT2 | -
(No3) | 8.4175e-07 prot_Q86TX2 [extracellular] + pmet_HMR_0332 [cytosol] => CoA [cytosol] + H+ [cytosol] + lignocerate [cytosol] | several | - | ACOT1 | -
(arm) | (15Z)-tetracosenoyl-CoA + H2O => pmet_HMR_0338 | cytosol | - | ACOT7 or ACOT2 or ACOT1 | -
(No1) | 8.4175e-07 prot_O00154 [extracellular] + pmet_HMR_0338 [cytosol] => CoA [cytosol] + H+ [cytosol] + nervonic acid [cytosol] | several | - | ACOT7 | -
(No2) | 8.4175e-07 prot_P49753 [extracellular] + pmet_HMR_0338 [cytosol] => CoA [cytosol] + H+ [cytosol] + nervonic acid [cytosol] | several | - | ACOT2 | -
(No3) | 8.4175e-07 prot_Q86TX2 [extracellular] + pmet_HMR_0338 [cytosol] => CoA [cytosol] + H+ [cytosol] + nervonic acid [cytosol] | several | - | ACOT1 | -
(arm) | H2O + hexacosanoyl-CoA => pmet_HMR_0342 | cytosol | - | ACOT7 or ACOT2 or ACOT1 | -
(No1) | 8.4175e-07 prot_O00154 [extracellular] + pmet_HMR_0342 [cytosol] => cerotic acid [cytosol] + CoA [cytosol] + H+ [cytosol] | several | - | ACOT7 | -
(No2) | 8.4175e-07 prot_P49753 [extracellular] + pmet_HMR_0342 [cytosol] => cerotic acid [cytosol] + CoA [cytosol] + H+ [cytosol] | several | - | ACOT2 | -
(No3) | 8.4175e-07 prot_Q86TX2 [extracellular] + pmet_HMR_0342 [cytosol] => cerotic acid [cytosol] + CoA [cytosol] + H+ [cytosol] | several | - | ACOT1 | -
(arm) | H2O + hexacosenoyl-CoA => pmet_HMR_0346 | cytosol | - | ACOT7 or ACOT2 or ACOT1 | -
(No1) | 8.4175e-07 prot_O00154 [extracellular] + pmet_HMR_0346 [cytosol] => CoA [cytosol] + H+ [cytosol] + ximenic acid [cytosol] | several | - | ACOT7 | -
(No2) | 8.4175e-07 prot_P49753 [extracellular] + pmet_HMR_0346 [cytosol] => CoA [cytosol] + H+ [cytosol] + ximenic acid [cytosol] | several | - | ACOT2 | -
(No3) | 8.4175e-07 prot_Q86TX2 [extracellular] + pmet_HMR_0346 [cytosol] => CoA [cytosol] + H+ [cytosol] + ximenic acid [cytosol] | several | - | ACOT1 | -
(arm) | H2O + linolenoyl-CoA => pmet_HMR_0350 | cytosol | - | ACOT7 or ACOT2 or ACOT1 | -
(No1) | 8.4175e-07 prot_O00154 [extracellular] + pmet_HMR_0350 [cytosol] => CoA [cytosol] + H+ [cytosol] + linolenate [cytosol] | several | - | ACOT7 | -
(No2) | 8.4175e-07 prot_P49753 [extracellular] + pmet_HMR_0350 [cytosol] => CoA [cytosol] + H+ [cytosol] + linolenate [cytosol] | several | - | ACOT2 | -
(No3) | 8.4175e-07 prot_Q86TX2 [extracellular] + pmet_HMR_0350 [cytosol] => CoA [cytosol] + H+ [cytosol] + linolenate [cytosol] | several | - | ACOT1 | -
(arm) | (6Z,9Z,12Z,15Z)-octadecatetraenoyl-CoA + H2O => pmet_HMR_0354 | cytosol | - | ACOT7 or ACOT2 or ACOT1 | -
(No1) | 8.4175e-07 prot_O00154 [extracellular] + pmet_HMR_0354 [cytosol] => CoA [cytosol] + H+ [cytosol] + stearidonic acid [cytosol] | several | - | ACOT7 | -
(No2) | 8.4175e-07 prot_P49753 [extracellular] + pmet_HMR_0354 [cytosol] => CoA [cytosol] + H+ [cytosol] + stearidonic acid [cytosol] | several | - | ACOT2 | -
(No3) | 8.4175e-07 prot_Q86TX2 [extracellular] + pmet_HMR_0354 [cytosol] => CoA [cytosol] + H+ [cytosol] + stearidonic acid [cytosol] | several | - | ACOT1 | -
(arm) | (8Z,11Z,14Z,17Z)-eicosatetraenoyl-CoA + H2O => pmet_HMR_0358 | cytosol | - | ACOT7 or ACOT2 or ACOT1 | -
(No1) | 8.4175e-07 prot_O00154 [extracellular] + pmet_HMR_0358 [cytosol] => CoA [cytosol] + H+ [cytosol] + omega-3-arachidonic acid [cytosol] | several | - | ACOT7 | -
(No2) | 8.4175e-07 prot_P49753 [extracellular] + pmet_HMR_0358 [cytosol] => CoA [cytosol] + H+ [cytosol] + omega-3-arachidonic acid [cytosol] | several | - | ACOT2 | -
(No3) | 8.4175e-07 prot_Q86TX2 [extracellular] + pmet_HMR_0358 [cytosol] => CoA [cytosol] + H+ [cytosol] + omega-3-arachidonic acid [cytosol] | several | - | ACOT1 | -
(arm) | (5Z,8Z,11Z,14Z,17Z)-eicosapentaenoyl-CoA + H2O => pmet_HMR_0362 | cytosol | - | ACOT7 or ACOT2 or ACOT1 | -
(No1) | 8.4175e-07 prot_O00154 [extracellular] + pmet_HMR_0362 [cytosol] => CoA [cytosol] + EPA [cytosol] + H+ [cytosol] | several | - | ACOT7 | -
(No2) | 8.4175e-07 prot_P49753 [extracellular] + pmet_HMR_0362 [cytosol] => CoA [cytosol] + EPA [cytosol] + H+ [cytosol] | several | - | ACOT2 | -
(No3) | 8.4175e-07 prot_Q86TX2 [extracellular] + pmet_HMR_0362 [cytosol] => CoA [cytosol] + EPA [cytosol] + H+ [cytosol] | several | - | ACOT1 | -
(arm) | (7Z,10Z,13Z,16Z,19Z)-docosapentaenoyl-CoA + H2O => pmet_HMR_0366 | cytosol | - | ACOT7 or ACOT2 or ACOT1 | -
(No1) | 8.4175e-07 prot_O00154 [extracellular] + pmet_HMR_0366 [cytosol] => CoA [cytosol] + DPA [cytosol] + H+ [cytosol] | several | - | ACOT7 | -
(No2) | 8.4175e-07 prot_P49753 [extracellular] + pmet_HMR_0366 [cytosol] => CoA [cytosol] + DPA [cytosol] + H+ [cytosol] | several | - | ACOT2 | -
(No3) | 8.4175e-07 prot_Q86TX2 [extracellular] + pmet_HMR_0366 [cytosol] => CoA [cytosol] + DPA [cytosol] + H+ [cytosol] | several | - | ACOT1 | -
(arm) | (9Z,12Z,15Z,18Z,21Z)-tetracosapentaenoyl-CoA + H2O => pmet_HMR_0370 | cytosol | - | ACOT7 or ACOT2 or ACOT1 | -
(No1) | 8.4175e-07 prot_O00154 [extracellular] + pmet_HMR_0370 [cytosol] => (9Z,12Z,15Z,18Z,21Z)-TPA [cytosol] + CoA [cytosol] + H+ [cytosol] | several | - | ACOT7 | -
(No2) | 8.4175e-07 prot_P49753 [extracellular] + pmet_HMR_0370 [cytosol] => (9Z,12Z,15Z,18Z,21Z)-TPA [cytosol] + CoA [cytosol] + H+ [cytosol] | several | - | ACOT2 | -
(No3) | 8.4175e-07 prot_Q86TX2 [extracellular] + pmet_HMR_0370 [cytosol] => (9Z,12Z,15Z,18Z,21Z)-TPA [cytosol] + CoA [cytosol] + H+ [cytosol] | several | - | ACOT1 | -
(arm) | (6Z,9Z,12Z,15Z,18Z,21Z)-tetracosahexaenoyl-CoA + H2O => pmet_HMR_0374 | cytosol | - | ACOT7 or ACOT2 or ACOT1 | -
(No1) | 8.4175e-07 prot_O00154 [extracellular] + pmet_HMR_0374 [cytosol] => (6Z,9Z,12Z,15Z,18Z,21Z)-THA [cytosol] + CoA [cytosol] + H+ [cytosol] | several | - | ACOT7 | -
(No2) | 8.4175e-07 prot_P49753 [extracellular] + pmet_HMR_0374 [cytosol] => (6Z,9Z,12Z,15Z,18Z,21Z)-THA [cytosol] + CoA [cytosol] + H+ [cytosol] | several | - | ACOT2 | -
(No3) | 8.4175e-07 prot_Q86TX2 [extracellular] + pmet_HMR_0374 [cytosol] => (6Z,9Z,12Z,15Z,18Z,21Z)-THA [cytosol] + CoA [cytosol] + H+ [cytosol] | several | - | ACOT1 | -
(arm) | (4Z,7Z,10Z,13Z,16Z,19Z)-docosahexaenoyl-CoA + H2O => pmet_HMR_0378 | cytosol | - | ACOT7 or ACOT2 or ACOT1 | -
(No1) | 8.4175e-07 prot_O00154 [extracellular] + pmet_HMR_0378 [cytosol] => CoA [cytosol] + DHA [cytosol] + H+ [cytosol] | several | - | ACOT7 | -
(No2) | 8.4175e-07 prot_P49753 [extracellular] + pmet_HMR_0378 [cytosol] => CoA [cytosol] + DHA [cytosol] + H+ [cytosol] | several | - | ACOT2 | -
(No3) | 8.4175e-07 prot_Q86TX2 [extracellular] + pmet_HMR_0378 [cytosol] => CoA [cytosol] + DHA [cytosol] + H+ [cytosol] | several | - | ACOT1 | -
(arm) | (11Z,14Z,17Z)-eicosatrienoyl-CoA + H2O => pmet_HMR_0382 | cytosol | - | ACOT7 or ACOT2 or ACOT1 | -
(No1) | 8.4175e-07 prot_O00154 [extracellular] + pmet_HMR_0382 [cytosol] => (11Z,14Z,17Z)-eicosatrienoic acid [cytosol] + CoA [cytosol] + H+ [cytosol] | several | - | ACOT7 | -
(No2) | 8.4175e-07 prot_P49753 [extracellular] + pmet_HMR_0382 [cytosol] => (11Z,14Z,17Z)-eicosatrienoic acid [cytosol] + CoA [cytosol] + H+ [cytosol] | several | - | ACOT2 | -
(No3) | 8.4175e-07 prot_Q86TX2 [extracellular] + pmet_HMR_0382 [cytosol] => (11Z,14Z,17Z)-eicosatrienoic acid [cytosol] + CoA [cytosol] + H+ [cytosol] | several | - | ACOT1 | -
(arm) | 13,16,19-docosatrienoyl-CoA + H2O => pmet_HMR_0386 | cytosol | - | ACOT7 or ACOT2 or ACOT1 | -
(No1) | 8.4175e-07 prot_O00154 [extracellular] + pmet_HMR_0386 [cytosol] => 13,16,19-docosatrienoic acid [cytosol] + CoA [cytosol] + H+ [cytosol] | several | - | ACOT7 | -
(No2) | 8.4175e-07 prot_P49753 [extracellular] + pmet_HMR_0386 [cytosol] => 13,16,19-docosatrienoic acid [cytosol] + CoA [cytosol] + H+ [cytosol] | several | - | ACOT2 | -
(No3) | 8.4175e-07 prot_Q86TX2 [extracellular] + pmet_HMR_0386 [cytosol] => 13,16,19-docosatrienoic acid [cytosol] + CoA [cytosol] + H+ [cytosol] | several | - | ACOT1 | -
(arm) | 10,13,16,19-docosatetraenoyl-CoA + H2O => pmet_HMR_0390 | cytosol | - | ACOT7 or ACOT2 or ACOT1 | -
(No1) | 8.4175e-07 prot_O00154 [extracellular] + pmet_HMR_0390 [cytosol] => 10,13,16,19-docosatetraenoic acid [cytosol] + CoA [cytosol] + H+ [cytosol] | several | - | ACOT7 | -
(No2) | 8.4175e-07 prot_P49753 [extracellular] + pmet_HMR_0390 [cytosol] => 10,13,16,19-docosatetraenoic acid [cytosol] + CoA [cytosol] + H+ [cytosol] | several | - | ACOT2 | -
(No3) | 8.4175e-07 prot_Q86TX2 [extracellular] + pmet_HMR_0390 [cytosol] => 10,13,16,19-docosatetraenoic acid [cytosol] + CoA [cytosol] + H+ [cytosol] | several | - | ACOT1 | -
(arm) | 12,15,18,21-tetracosatetraenoyl-CoA + H2O => pmet_HMR_0394 | cytosol | - | ACOT7 or ACOT2 or ACOT1 | -
(No1) | 8.4175e-07 prot_O00154 [extracellular] + pmet_HMR_0394 [cytosol] => 12,15,18,21-tetracosatetraenoic acid [cytosol] + CoA [cytosol] + H+ [cytosol] | several | - | ACOT7 | -
(No2) | 8.4175e-07 prot_P49753 [extracellular] + pmet_HMR_0394 [cytosol] => 12,15,18,21-tetracosatetraenoic acid [cytosol] + CoA [cytosol] + H+ [cytosol] | several | - | ACOT2 | -
(No3) | 8.4175e-07 prot_Q86TX2 [extracellular] + pmet_HMR_0394 [cytosol] => 12,15,18,21-tetracosatetraenoic acid [cytosol] + CoA [cytosol] + H+ [cytosol] | several | - | ACOT1 | -
(arm) | H2O + linoleoyl-CoA => pmet_HMR_0398 | cytosol | - | ACOT7 or ACOT2 or ACOT1 | -
(No1) | 8.4175e-07 prot_O00154 [extracellular] + pmet_HMR_0398 [cytosol] => CoA [cytosol] + H+ [cytosol] + linoleate [cytosol] | several | - | ACOT7 | -
(No2) | 8.4175e-07 prot_P49753 [extracellular] + pmet_HMR_0398 [cytosol] => CoA [cytosol] + H+ [cytosol] + linoleate [cytosol] | several | - | ACOT2 | -
(No3) | 8.4175e-07 prot_Q86TX2 [extracellular] + pmet_HMR_0398 [cytosol] => CoA [cytosol] + H+ [cytosol] + linoleate [cytosol] | several | - | ACOT1 | -
(arm) | gamma-linolenoyl-CoA + H2O => pmet_HMR_0402 | cytosol | - | ACOT7 or ACOT2 or ACOT1 | -
(No1) | 8.4175e-07 prot_O00154 [extracellular] + pmet_HMR_0402 [cytosol] => CoA [cytosol] + gamma-linolenate [cytosol] + H+ [cytosol] | several | - | ACOT7 | -
(No2) | 8.4175e-07 prot_P49753 [extracellular] + pmet_HMR_0402 [cytosol] => CoA [cytosol] + gamma-linolenate [cytosol] + H+ [cytosol] | several | - | ACOT2 | -
(No3) | 8.4175e-07 prot_Q86TX2 [extracellular] + pmet_HMR_0402 [cytosol] => CoA [cytosol] + gamma-linolenate [cytosol] + H+ [cytosol] | several | - | ACOT1 | -
(arm) | dihomo-gamma-linolenoyl-CoA + H2O => pmet_HMR_0406 | cytosol | - | ACOT7 or ACOT2 or ACOT1 | -
(No1) | 8.4175e-07 prot_O00154 [extracellular] + pmet_HMR_0406 [cytosol] => CoA [cytosol] + dihomo-gamma-linolenate [cytosol] + H+ [cytosol] | several | - | ACOT7 | -
(No2) | 8.4175e-07 prot_P49753 [extracellular] + pmet_HMR_0406 [cytosol] => CoA [cytosol] + dihomo-gamma-linolenate [cytosol] + H+ [cytosol] | several | - | ACOT2 | -
(No3) | 8.4175e-07 prot_Q86TX2 [extracellular] + pmet_HMR_0406 [cytosol] => CoA [cytosol] + dihomo-gamma-linolenate [cytosol] + H+ [cytosol] | several | - | ACOT1 | -
(arm) | arachidonyl-CoA + H2O => pmet_HMR_0410 | cytosol | - | ACOT7 or ACOT2 or ACOT1 | -
(No1) | 8.4175e-07 prot_O00154 [extracellular] + pmet_HMR_0410 [cytosol] => arachidonate [cytosol] + CoA [cytosol] + H+ [cytosol] | several | - | ACOT7 | -
(No2) | 8.4175e-07 prot_P49753 [extracellular] + pmet_HMR_0410 [cytosol] => arachidonate [cytosol] + CoA [cytosol] + H+ [cytosol] | several | - | ACOT2 | -
(No3) | 8.4175e-07 prot_Q86TX2 [extracellular] + pmet_HMR_0410 [cytosol] => arachidonate [cytosol] + CoA [cytosol] + H+ [cytosol] | several | - | ACOT1 | -
(arm) | (7Z,10Z,13Z,16Z)-docosatetraenoyl-CoA + H2O => pmet_HMR_0414 | cytosol | - | ACOT7 or ACOT2 or ACOT1 | -
(No1) | 8.4175e-07 prot_O00154 [extracellular] + pmet_HMR_0414 [cytosol] => adrenic acid [cytosol] + CoA [cytosol] + H+ [cytosol] | several | - | ACOT7 | -
(No2) | 8.4175e-07 prot_P49753 [extracellular] + pmet_HMR_0414 [cytosol] => adrenic acid [cytosol] + CoA [cytosol] + H+ [cytosol] | several | - | ACOT2 | -
(No3) | 8.4175e-07 prot_Q86TX2 [extracellular] + pmet_HMR_0414 [cytosol] => adrenic acid [cytosol] + CoA [cytosol] + H+ [cytosol] | several | - | ACOT1 | -
(arm) | (9Z,12Z,15Z,18Z)-tetracosatetraenoyl-CoA + H2O => pmet_HMR_0418 | cytosol | - | ACOT7 or ACOT2 or ACOT1 | -
(No1) | 8.4175e-07 prot_O00154 [extracellular] + pmet_HMR_0418 [cytosol] => (9Z,12Z,15Z,18Z)-TTA [cytosol] + CoA [cytosol] + H+ [cytosol] | several | - | ACOT7 | -
(No2) | 8.4175e-07 prot_P49753 [extracellular] + pmet_HMR_0418 [cytosol] => (9Z,12Z,15Z,18Z)-TTA [cytosol] + CoA [cytosol] + H+ [cytosol] | several | - | ACOT2 | -
(No3) | 8.4175e-07 prot_Q86TX2 [extracellular] + pmet_HMR_0418 [cytosol] => (9Z,12Z,15Z,18Z)-TTA [cytosol] + CoA [cytosol] + H+ [cytosol] | several | - | ACOT1 | -
(arm) | (6Z,9Z,12Z,15Z,18Z)-tetracosapentaenoyl-CoA + H2O => pmet_HMR_0422 | cytosol | - | ACOT7 or ACOT2 or ACOT1 | -
(No1) | 8.4175e-07 prot_O00154 [extracellular] + pmet_HMR_0422 [cytosol] => (6Z,9Z,12Z,15Z,18Z)-TPA [cytosol] + CoA [cytosol] + H+ [cytosol] | several | - | ACOT7 | -
(No2) | 8.4175e-07 prot_P49753 [extracellular] + pmet_HMR_0422 [cytosol] => (6Z,9Z,12Z,15Z,18Z)-TPA [cytosol] + CoA [cytosol] + H+ [cytosol] | several | - | ACOT2 | -
(No3) | 8.4175e-07 prot_Q86TX2 [extracellular] + pmet_HMR_0422 [cytosol] => (6Z,9Z,12Z,15Z,18Z)-TPA [cytosol] + CoA [cytosol] + H+ [cytosol] | several | - | ACOT1 | -
(arm) | (4Z,7Z,10Z,13Z,16Z)-docosapentaenoyl-CoA + H2O => pmet_HMR_0426 | cytosol | - | ACOT7 or ACOT2 or ACOT1 | -
(No1) | 8.4175e-07 prot_O00154 [extracellular] + pmet_HMR_0426 [cytosol] => (4Z,7Z,10Z,13Z,16Z)-DPA [cytosol] + CoA [cytosol] + H+ [cytosol] | several | - | ACOT7 | -
(No2) | 8.4175e-07 prot_P49753 [extracellular] + pmet_HMR_0426 [cytosol] => (4Z,7Z,10Z,13Z,16Z)-DPA [cytosol] + CoA [cytosol] + H+ [cytosol] | several | - | ACOT2 | -
(No3) | 8.4175e-07 prot_Q86TX2 [extracellular] + pmet_HMR_0426 [cytosol] => (4Z,7Z,10Z,13Z,16Z)-DPA [cytosol] + CoA [cytosol] + H+ [cytosol] | several | - | ACOT1 | -
(arm) | (11Z,14Z)-eicosadienoyl-CoA + H2O => pmet_HMR_0430 | cytosol | - | ACOT7 or ACOT2 or ACOT1 | -
(No1) | 8.4175e-07 prot_O00154 [extracellular] + pmet_HMR_0430 [cytosol] => (11Z,14Z)-eicosadienoic acid [cytosol] + CoA [cytosol] + H+ [cytosol] | several | - | ACOT7 | -
(No2) | 8.4175e-07 prot_P49753 [extracellular] + pmet_HMR_0430 [cytosol] => (11Z,14Z)-eicosadienoic acid [cytosol] + CoA [cytosol] + H+ [cytosol] | several | - | ACOT2 | -
(No3) | 8.4175e-07 prot_Q86TX2 [extracellular] + pmet_HMR_0430 [cytosol] => (11Z,14Z)-eicosadienoic acid [cytosol] + CoA [cytosol] + H+ [cytosol] | several | - | ACOT1 | -
(arm) | (13Z,16Z)-docosadienoyl-CoA + H2O => pmet_HMR_0434 | cytosol | - | ACOT7 or ACOT2 or ACOT1 | -
(No1) | 8.4175e-07 prot_O00154 [extracellular] + pmet_HMR_0434 [cytosol] => (13Z,16Z)-docosadienoic acid [cytosol] + CoA [cytosol] + H+ [cytosol] | several | - | ACOT7 | -
(No2) | 8.4175e-07 prot_P49753 [extracellular] + pmet_HMR_0434 [cytosol] => (13Z,16Z)-docosadienoic acid [cytosol] + CoA [cytosol] + H+ [cytosol] | several | - | ACOT2 | -
(No3) | 8.4175e-07 prot_Q86TX2 [extracellular] + pmet_HMR_0434 [cytosol] => (13Z,16Z)-docosadienoic acid [cytosol] + CoA [cytosol] + H+ [cytosol] | several | - | ACOT1 | -
(arm) | 10,13,16-docosatrienoyl-CoA + H2O => pmet_HMR_0438 | cytosol | - | ACOT7 or ACOT2 or ACOT1 | -
(No1) | 8.4175e-07 prot_O00154 [extracellular] + pmet_HMR_0438 [cytosol] => 10,13,16-docosatriynoic acid [cytosol] + CoA [cytosol] + H+ [cytosol] | several | - | ACOT7 | -
(No2) | 8.4175e-07 prot_P49753 [extracellular] + pmet_HMR_0438 [cytosol] => 10,13,16-docosatriynoic acid [cytosol] + CoA [cytosol] + H+ [cytosol] | several | - | ACOT2 | -
(No3) | 8.4175e-07 prot_Q86TX2 [extracellular] + pmet_HMR_0438 [cytosol] => 10,13,16-docosatriynoic acid [cytosol] + CoA [cytosol] + H+ [cytosol] | several | - | ACOT1 | -
(No1) | acetyl-CoA [peroxisome] + H2O [peroxisome] + 0.005144 prot_O14734 [extracellular] => acetate [peroxisome] + CoA [peroxisome] + H+ [peroxisome] | several | - | ACOT8 | -

Subsystem: Acyl-CoA hydrolysis